One subsystem of Path2Models BMID000000141897, a genome-scale metabolic model of Halogeometricum borinquense (strain ATCC 700274 / DSM 11551 / JCM 10706 / PR3): 9 reactions and 11 genes.
The model assigns no subsystems; reactions are grouped by the KEGG pathway of their KEGG reaction, so a group may be only a fragment of its pathway. Arrows are two-way because the pipeline did not curate directions.

1. Hydrogen selenide:NADP+ oxidoreductase, EC 1.8.1.2, 1.8.1.9
   2 H(+) + 3 H2O + 3 NADP(+) + hydrogen selenide <=> 5 H(+) + selenous acid + 3 NADPH  (intracellular)
   Genes: HBOR_RS10235 [Hbor_21210] or HBOR_RS10670 [Hbor_22120]

2. L-selenocysteine selenide-lyase (L-alanine-forming), EC 4.4.1.16
   H(+) + L-alanine zwitterion + an oxidized electron acceptor + hydrogen selenide <=> AH2 + L-selenocysteine zwitterion  (intracellular)
   Genes: sufS [Hbor_01140]

3. Se-methyl-L-selenocysteine methaneselenol-lyase (deaminating; pyruvate-forming), EC 4.4.1.16
   H2O + Se-methyl-L-selenocysteine zwitterion <=> NH4(+) + pyruvate + methylselenol  (intracellular)
   Genes: sufS [Hbor_01140]

4. methaneselenol:NADP+ oxidoreductase, EC 1.8.1.9
   2 H2O + 2 NADP(+) + methylselenol <=> 2 H(+) + Methylselenic acid + 2 NADPH  (intracellular)
   Genes: HBOR_RS10235 [Hbor_21210] or HBOR_RS10670 [Hbor_22120]

5. selenophosphate:L-seryl-tRNASec selenium transferase, EC 2.9.1.1
   H(+) + phosphate + L-selenocysteinyl-tRNA(Sec) <=> selenophosphate + L-seryl-tRNA(Sec)  (intracellular)
   Genes: HBOR_RS16130 [Hbor_33540] or MetaCyc_GCNS_3353_MONOMER

6. ATP:selenide, water phosphotransferase, EC 2.7.9.3
   H2O + ATP + hydrogen selenide <=> H(+) + selenophosphate + AMP + phosphate  (intracellular)

7. ATP:selenate adenylyltransferase, EC 2.7.7.4
   2 H(+) + selenic acid + ATP <=> 2 H(+) + diphosphate(3-) + adenosine 5'-phosphoselenate  (intracellular)
   Genes: MetaCyc_GCNS_2266_MONOMER or MetaCyc_GCNS_2267_MONOMER

8. Selenomethionine:tRNAMet ligase (AMP-forming), EC 6.1.1.10
   diphosphate(3-) + AMP + Sem-tRNA(Met) <=> L-selenomethionine + ATP + tRNA(Met)  (intracellular)
   Genes: metG [Hbor_24090]

9. 5-methyltetrahydropteroyltri-L-glutamate:L-selenohomocysteine Se-methyltransferase, EC 2.1.1.13, 2.1.1.14
   5 H(+) + L-selenomethionine + tetrahydropteroyltri-L-glutamate(4-) <=> 5 H(+) + selenohomocysteine + 5-methyltetrahydropteroyltri-L-glutamate(4-)  (intracellular)
   Genes: HBOR_RS05835 [Hbor_12100] or HBOR_RS05840 [Hbor_12110] or MetaCyc_GCNS_1209_MONOMER

Subsystem: Selenocompound metabolism